Oxidative phosphorylation - Arthrobacter sp. FB24
KEGG pathway art00190
Organism: Arthrobacter sp. FB24 (Prokaryotes > Bacteria > Actinomycetota > Arthrobacter)
Projected from a reference pathway through KEGG orthologs, so not all of it need apply to this organism.
Class: Metabolism > Energy metabolism

Reactions
* Succinate + Quinone => Fumarate + Hydroquinone. Quinone + Succinate <=> Hydroquinone + Fumarate (R02164, EC 1.3.5.1). Catalysed by succinate dehydrogenase flavoprotein subunit: Arth_1129; succinate dehydrogenase iron-sulfur subunit: Arth_1128; succinate dehydrogenase cytochrome b subunit: Arth_1131; succinate dehydrogenase membrane anchor subunit: Arth_1130.
* Ubiquinone + NADH + H+ => Ubiquinol + NAD+. Ubiquinone + NADH + H+ + 4 H+ <=> Ubiquinol + NAD+ + 4 H+ (R11945, EC 7.1.1.2). Catalysed by NADH-quinone oxidoreductase subunit H: Arth_4493; NADH-quinone oxidoreductase subunit L: Arth_4496; NADH-quinone oxidoreductase subunit M: Arth_4497; NADH-quinone oxidoreductase subunit N: Arth_4498; NAD(P)H-quinone oxidoreductase subunit 4L: Arth_4495; NAD(P)H-quinone oxidoreductase subunit 6: Arth_4494.

Other genes on the map
* Arth_1152: FAD-dependent pyridine nucleotide-disulfide oxidoreductase [K03885; EC 1.6.5.9]
* Arth_2211: menaquinol-cytochrome c reductase iron-sulfur subunit precursor [K03890; EC 7.1.1.8]
* Arth_2212: menaquinol-cytochrome c reductase cytochrome b subunit precursor [K03891; EC 7.1.1.8]
* Arth_2210: menaquinol-cytochrome c reductase cytochrome c1 subunit precursor [K03889; EC 7.1.1.8]
* Arth_2098: protoheme IX farnesyltransferase [K02257; EC 2.5.1.141]
* Arth_0436: integral membrane protein [K27109; EC 7.1.1.9]
* Arth_2215: hypothetical protein [K27109; EC 7.1.1.9]
* Arth_2209: cytochrome c oxidase, subunit III [K02276; EC 7.1.1.9]
* Arth_2216: Cytochrome-c oxidase [K02274; EC 7.1.1.9]
* Arth_2217: cytochrome c oxidase, subunit II [K02275; EC 7.1.1.9]
* Arth_2099: cytochrome oxidase assembly [K02259; EC 1.17.99.9]
* Arth_1622: cytochrome bd quinol oxidase subunit 1 apoprotein [K00425; EC 7.1.1.7]
* Arth_1623: cytochrome bd quinol oxidase subunit 2 apoprotein [K00426; EC 7.1.1.7]
* Arth_2607: ATP synthase F1 subcomplex alpha subunit [K02111; EC 7.1.2.2, 7.2.2.1]
* Arth_2605: ATP synthase F1, beta subunit [K02112; EC 7.1.2.2, 7.2.2.1]
* Arth_2606: ATP synthase F1 subcomplex gamma subunit [K02115]
* Arth_2608: ATP synthase F1 subcomplex delta subunit [K02113]
* Arth_2604: ATP synthase F1 subcomplex epsilon subunit [K02114]
* Arth_2611: ATP synthase F0 subcomplex A subunit [K02108]
* Arth_2609: ATP synthase F0 subcomplex B subunit [K02109]
* Arth_2610: ATP synthase F0 subcomplex C subunit [K02110]
* Arth_0146: Inorganic diphosphatase [K01507; EC 3.6.1.1]
* Arth_3014: Polyphosphate kinase [K00937; EC 2.7.4.1]

Modules complete in this genome
* Succinate dehydrogenase, prokaryotes (M00149)
* Cytochrome bc1 complex respiratory unit (M00151)
* Cytochrome c oxidase, prokaryotes (M00155)
* F-type ATPase, prokaryotes and chloroplasts (M00157)
